One subsystem of KBase model GCF_000069945.1, a genome-scale metabolic model of Corynebacterium urealyticum DSM 7109: 3 reactions and 3 genes.
The model file names no subsystems; reactions are grouped by the subsystem or pathway that their identifiers have in BiGG, VMH, KEGG or MetaCyc, so a group may be only a fragment of its pathway.

1. fumarate reductase, EC 1.3.99.1
   Fumarate + 2-Demethylmenaquinol 8 ⇌ Succinate + 2-Demethylmenaquinone 8  (cytosol)
   Genes: CU_RS01020 or (CU_RS01020 and CU_RS01025)

2. fumarate reductase, EC 1.3.99.1
   Fumarate + Menaquinol 8 ⇌ Succinate + Menaquinone 8  (cytosol)
   Genes: CU_RS01020 or (CU_RS01020 and CU_RS01025)

3. Malate dehydrogenase (menaquinone 8 as acceptor), EC 1.1.99.16
   L-Malate + Menaquinone 8 → Oxaloacetate + Menaquinol 8  (cytosol)
   Genes: CU_RS04225

Subsystem: Citric Acid Cycle